One subsystem of Klebsiella_pneumoniae_subsp._pneumoniae_HS11286_Metacyc (JunGeng/Microbiota-D3), a genome-scale metabolic model of Klebsiella pneumoniae subsp. pneumoniae HS11286: 3 reactions and 4 genes.

- AMP + H2O -> adenosine + phosphate in the system. AMP phosphatase;AMP 5'-nucleotidase;AMP phosphohydrolase;5'-AMP nucleotidase (EC 3.1.3.5), encoded by KPHS_10650 [YP_005225365.1].
- adenosine + H+ + H2O -> ammonium + inosine in the system. adenosine deaminase (EC 3.5.4.4), encoded by KPHS_29370 [YP_005227237.1].
- inosine + phosphate <-> hypoxanthine + alpha-D-ribose-1-phosphate in the system. inosine phosphorylase (EC 2.4.2.1), encoded by KPHS_06930 [YP_005224993.1] or KPHS_10730 [YP_005225373.1]. PMID 11337031.

Genes: KPHS_06930, KPHS_10730, KPHS_10650, KPHS_29370

Subsystem: adenosine nucleotides degradation II